MetaCyc:chorismate biosynthesis from 3-dehydroquinate in an organism or community that the file does not name
Subsystem of Model Exported from COBRA Toolbox (emilpaulitz/PCM), a genome-scale metabolic model of an organism or community that the file does not name. It holds 9 reactions and 4 genes.

1. 5-O-(1-Carboxyvinyl)-3-phosphoshikimate phosphate-lyase (chorismate-forming), EC 4.2.3.5
   5-Enolpyruvyl-shikimate-3-phosphate + 12.5904 prot_G00035 → Orthophosphate + Chorismate  (chloroplast)
   Genes: ATBay_0_1G44930

2. shikimate:NADP+ 3-oxidoreductase, EC 1.1.1.25, 1.1.1.282
   NADPH + H+, proton + 3-Dehydroshikimate + 0.046345 prot_G00858 → NADP+ + Shikimate  (chloroplast)
   Genes: ATBay_0_3G15610

3. SA kinase, EC 2.7.1.71
   Adenosine 5-triphosphate + Shikimate + 0.447825 prot_standard → Adenosine 5-diphosphate + H+, proton + Shikimate 3-phosphate  (chloroplast)

4. phosphoenolpyruvate:3-phosphoshikimate 5-O-(1-carboxyvinyl)-transferase, EC 2.5.1.19
   Phosphoenolpyruvate + Shikimate 3-phosphate + 0.128936 prot_G00277 → Orthophosphate + 5-Enolpyruvyl-shikimate-3-phosphate  (chloroplast)
   Genes: ATBay_0_1G44940

5. phosphoenolpyruvate:3-phosphoshikimate 5-O-(1-carboxyvinyl)-transferase (reversible), EC 2.5.1.19
   Orthophosphate + 5-Enolpyruvyl-shikimate-3-phosphate + 0.128936 prot_G00277 → Phosphoenolpyruvate + Shikimate 3-phosphate  (chloroplast)
   Genes: ATBay_0_1G44940

6. phosphoenolpyruvate:3-phosphoshikimate 5-O-(1-carboxyvinyl)-transferase, EC 2.5.1.19
   Phosphoenolpyruvate + Shikimate 3-phosphate + 0.128694 prot_G00635 → Orthophosphate + 5-Enolpyruvyl-shikimate-3-phosphate  (chloroplast)
   Genes: ATBay_0_2G44620

7. phosphoenolpyruvate:3-phosphoshikimate 5-O-(1-carboxyvinyl)-transferase (reversible), EC 2.5.1.19
   Orthophosphate + 5-Enolpyruvyl-shikimate-3-phosphate + 0.128694 prot_G00635 → Phosphoenolpyruvate + Shikimate 3-phosphate  (chloroplast)
   Genes: ATBay_0_2G44620

8. 3-dehydroquinate hydro-lyase, EC 4.2.1.10
   3-Dehydroquinate + 0.0491855 prot_G00858 → H2O, water + 3-Dehydroshikimate  (chloroplast)
   Genes: ATBay_0_3G15610

9. 3-dehydroquinate hydro-lyase (reversible), EC 4.2.1.10
   H2O, water + 3-Dehydroshikimate + 0.0491855 prot_G00858 → 3-Dehydroquinate  (chloroplast)
   Genes: ATBay_0_3G15610

Genes: ATBay_0_1G44930, ATBay_0_3G15610, ATBay_0_1G44940, ATBay_0_2G44620